Folate biosynthesis in an organism or community that the file does not name
Subsystem of SRR9222184.asm1 (Gibbons-Lab/2021_microbiome_course_data), a genome-scale metabolic model of an organism or community that the file does not name. It holds 7 reactions and 4 genes.
The model file names no subsystems; reactions are grouped by the subsystem or pathway that their identifiers have in BiGG, VMH, KEGG or MetaCyc, so a group may be only a fragment of its pathway.

reaction | equation | compartment | EC | gene rule | PMID
DACL | 4-aminobenzoate-glutamate + H2O + H+ <-> 4-Aminobenzoate + D-Glutamate | cytosol | - | - | -
DHPS: Dihydropteroate synthase | 2 Amino 4 hydroxy 6 hydroxymethyl 7 8 dihydropteridine + 4-Aminobenzoate -> Dihydropteroate + H2O | cytosol | - | k79_50_26 | -
DHFOR: Dihydrofolate:NAD+ oxidoreductase | Folate + H+ + NADH -> 7,8-Dihydrofolate + NAD+ | cytosol | 1.5.1.3 | k79_85_107 or k79_85_108 | -
DHNPA_1: Dihydroneopterin aldolase | Dihydroneopterin -> 2 Amino 4 hydroxy 6 hydroxymethyl 7 8 dihydropteridine + Glycolaldehyde | cytosol | - | k79_50_28 | -
PABB | Chorismate + Ammonium -> 4-amino-4-deoxychorismate + H2O | cytosol | 2.6.1.85 | - | -
THFOR1: 5,6,7,8-Tetrahydrofolate:NAD+ oxidoreductase | Folate + 2 H+ + 2 NADH -> 2 NAD+ + 5,6,7,8-Tetrahydrofolate | cytosol | 1.5.1.3 | k79_85_107 or k79_85_108 | -
THFOR2: 5,6,7,8-Tetrahydrofolate:NADP+ oxidoreductase | Folate + 2 H+ + 2 NADPH -> 2 NADP+ + 5,6,7,8-Tetrahydrofolate | cytosol | 1.5.1.3 | k79_85_107 or k79_85_108 | -

Genes: k79_85_107, k79_85_108, k79_50_28, k79_50_26